YL45 (AGStecher/OMM12-Resource): 4-amino-2-methyl-5-diphosphomethylpyrimidine biosynthesis II
Organism: Turicimonas muris
4 reactions and 2 genes.

- ATP + Pyridoxal => H+ + ADP + Pyridoxal phosphate in the cytosol. ATP:pyridoxal 5'-phosphotransferase (EC 2.7.1.35), encoded by QQQ97514_1.
- ATP + Pyridoxol => H+ + ADP + Pyridoxine phosphate in the cytosol. ATP:pyridoxine 5'-phosphotransferase (EC 2.7.1.35), encoded by QQQ97514_1.
- ATP + PM => H+ + ADP + Pyridoxamine phosphate in the cytosol. ATP:pyridoxal 5'-phosphotransferase (EC 2.7.1.35), encoded by QQQ97514_1.
- H+ + ATP + 4-Amino-5-phosphomethyl-2-methylpyrimidine <=> ADP + 4-Amino-2-methyl-5-diphosphomethylpyrimidine in the cytosol. ATP:4-amino-2-methyl-5-phosphomethylpyrimidine phosphotransferase (EC 2.7.4.7), encoded by QQQ97631_1.

Genes: QQQ97514_1, QQQ97631_1